# Folate biosynthesis - Wolbachia endosymbiont of Folsomia candida
KEGG pathway weo00790
Organism: Wolbachia endosymbiont of Folsomia candida (Prokaryotes > Bacteria > Alphaproteobacteria > Wolbachia)
Derived from the reference map by orthology, which does not show that the pathway is active here.
Class: Metabolism > Metabolism of cofactors and vitamins

Reactions:
Dihydropteroate => Dihydrofolate. ATP + Dihydropteroate + L-Glutamate <=> ADP + Orthophosphate + Dihydrofolate (R02237, EC 6.3.2.12, 6.3.2.17). Catalysed by dihydrofolate synthase / folylpolyglutamate synthase: ASM33_02855.
GTP => 2,5-Diamino-6-(5-phospho-D-ribosylamino)pyrimidin-4(3H)-one. GTP + 4 H2O <=> Formate + 2,5-Diamino-6-(5-phospho-D-ribosylamino)pyrimidin-4(3H)-one + 2 Orthophosphate (R00425, EC 3.5.4.25). Catalysed by GTP cyclohydrolase II: ASM33_01315.
Tetrahydrofolate <=> THF-L-glutamate. ATP + Tetrahydrofolate + L-Glutamate <=> ADP + Orthophosphate + THF-L-glutamate (R00942, EC 6.3.2.17). Catalysed by dihydrofolate synthase / folylpolyglutamate synthase: ASM33_02855.
THF-polyglutamate <=> THF-polyglutamate. ATP + THF-polyglutamate(n) + L-Glutamate <=> ADP + Orthophosphate + THF-polyglutamate(n+1) (R04241, EC 6.3.2.17). Catalysed by dihydrofolate synthase / folylpolyglutamate synthase: ASM33_02855.

Compounds on the reference map, across all species:
GTP; Tetrahydrofolate; 5-Phospho-alpha-D-ribose 1-diphosphate; 4-Hydroxybenzoate; Chorismate; Glycolaldehyde; Dihydrobiopterin; Tetrahydrobiopterin; Dihydrofolate; Folate; 4-Aminobenzoate; Sepiapterin; Dihydropteroate; 5,6,7,8-Tetrahydromethanopterin; 6-(Hydroxymethyl)-7,8-dihydropterin; 2,5-Diamino-6-(5-phospho-D-ribosylamino)pyrimidin-4(3H)-one; Pyrimidodiazepine; 7,8-Dihydrobiopterin; THF-polyglutamate; 6-Pyruvoyltetrahydropterin; 6-Lactoyl-5,6,7,8-tetrahydropterin; 6-Hydroxymethyl-7,8-dihydropterin diphosphate; 7,8-Dihydroneopterin; 7,8-Dihydroneopterin 3'-triphosphate; Formamidopyrimidine nucleoside triphosphate; 2,5-Diaminopyrimidine nucleoside triphosphate; Molybdopterin; Dihydroneopterin phosphate; Neopterin; 7,8-Dihydromethanopterin; 2,5-Diamino-6-(5'-triphosphoryl-3',4'-trihydroxy-2'-oxopentyl)-amino-4-oxopyrimidine; Biopterin; THF-L-glutamate; 4-Amino-4-deoxychorismate; 4a-Hydroxytetrahydrobiopterin; 7-Cyano-7-carbaguanine; 7-Aminomethyl-7-carbaguanine; Molybdoenzyme molybdenum cofactor; Precursor Z; Tetrahydrosarcinapterin; Adenylated molybdopterin; Guanylyl molybdenum cofactor; 6-Carboxy-5,6,7,8-tetrahydropterin; 7-Carboxy-7-carbaguanine; L-threo-Tetrahydrobiopterin; 4-(beta-D-Ribofuranosyl)aniline 5'-phosphate; N-[(7,8-Dihydropterin-6-yl)methyl]-4-(beta-D-ribofuranosyl)aniline 5'-phosphate; 7,8-Dihydroneopterin 2'-phosphate; 7,8-Dihydroneopterin 2',3'-cyclic phosphate; 5,6,7,8-Tetrahydromonapterin; 7,8-Dihydromonapterin; 7,8-Dihydroxanthopterin; 7,8-Dihydromonapterin 3'-triphosphate; 4-(beta-D-Ribofuranosyl)phenol 5'-phosphate; (8S)-3',8-Cyclo-7,8-dihydroguanosine 5'-triphosphate; Cytidylyl molybdenum cofactor; Thio-molybdenum cofactor; 6-(1'-Hydroxy-2'-oxopropyl)-tetrahydropterin

Related pathways:
Purine metabolism; Phenylalanine, tyrosine and tryptophan biosynthesis; One carbon pool by folate; Methane metabolism
